One subsystem of Pseudomonas_aeruginosa_T52373_SEED_model (liaochen1988/Source_code_for_Pseudomonas_Metabolomics_Paper), a genome-scale metabolic model of Pseudomonas aeruginosa: 3 reactions and 4 genes.
The model file names no subsystems; reactions are grouped by the subsystem or pathway that their identifiers have in BiGG, VMH, KEGG or MetaCyc, so a group may be only a fragment of its pathway.

- NAD + (R)-3-Hydroxybutanoate <=> NADH + H+ + Acetoacetate in the cytosol_0. 3 Hydroxybutanoate NAD oxidoreductase (EC 1.1.1.30), encoded by fig|287.6632.peg.3137.
- Succinyl-CoA + Acetoacetate <=> Succinate + Acetoacetyl-CoA in the cytosol_0. succinyl CoA acetoacetate CoA transferase (EC 2.8.3.5), encoded by fig|287.6632.peg.3140 or fig|287.6632.peg.3141.
- HMG-CoA <=> Acetyl-CoA + Acetoacetate in the cytosol_0. S 3 hydroxy 3 methylglutaryl CoA acetoacetate lyase acetyl CoA forming (EC 4.1.3.4), encoded by fig|287.6632.peg.3129.

Genes: fig|287.6632.peg.3140, fig|287.6632.peg.3141, fig|287.6632.peg.3137, fig|287.6632.peg.3129

Subsystem: Synthesis and degradation of ketone bodies